1124 (emmaatlls/git_repository_emma): Glycerophospholipid metabolism
Organism: an organism or community that the file does not name
102 reactions and 15 genes.
The model file names no subsystems; reactions are grouped by the subsystem or pathway that their identifiers have in BiGG, VMH, KEGG or MetaCyc, so a group may be only a fragment of its pathway.

reaction | equation | compartment | EC | gene rule | PMID
2AGPEAT120: 2-acyl-glycerophospho-ethanolamine acyltransferase (n-C12:0) | 2-Acyl-sn-glycero-3-phosphoethanolamine (n-C12:0) + ATP + Dodecanoate (n-C12:0) → AMP + Phosphatidylethanolamine (didodecanoyl, n-C12:0) + Diphosphate | cytosol | - | - | -
2AGPEAT140: 2-acyl-glycerophospho-ethanolamine acyltransferase (n-C14:0) | 2-Acyl-sn-glycero-3-phosphoethanolamine (n-C14:0) + ATP + Tetradecanoate (n-C14:0) → AMP + Phosphatidylethanolamine (ditetradecanoyl, n-C14:0) + Diphosphate | cytosol | - | - | -
2AGPEAT141: 2-acyl-glycerophospho-ethanolamine acyltransferase (n-C14:1) | 2-Acyl-sn-glycero-3-phosphoethanolamine (n-C14:1) + ATP + Tetradecenoate (n-C14:1) → AMP + Phosphatidylethanolamine (ditetradec-7-enoyl, n-C14:1) + Diphosphate | cytosol | - | - | -
2AGPEAT180: 2-acyl-glycerophospho-ethanolamine acyltransferase (n-C18:0) | 2-Acyl-sn-glycero-3-phosphoethanolamine (n-C18:0) + ATP + Octadecanoate (n-C18:0) → AMP + Phosphatidylethanolamine (dioctadecanoyl, n-C18:0) + Diphosphate | cytosol | 2.3.1.40 | - | -
ACPPAT160: Acyl-(acyl carrier protein):phosphate acyltransferase (C16:0) | H+ + Palmitoyl-ACP (n-C16:0ACP) + Phosphate → Acyl carrier protein + Hexadecanoyl-phosphate (n-C16:0) | cytosol | - | NDLJNA_02136 | -
APG3PAT160: Acyl-phosphate:glycerol-3-phosphate acyltransferase (C16:0) | Glycerol 3-phosphate + Hexadecanoyl-phosphate (n-C16:0) → 1-hexadecanoyl-sn-glycerol 3-phosphate + H+ + Phosphate | cytosol | - | - | -
AGPAT160: 1-hexadecanoyl-sn-glycerol 3-phosphate O-acyltransferase (n-C16:0) | 1-hexadecanoyl-sn-glycerol 3-phosphate + Palmitoyl-ACP (n-C16:0ACP) → Acyl carrier protein + 1,2-dihexadecanoyl-sn-glycerol 3-phosphate | cytosol | 2.3.1.51 | NDLJNA_02199 or NDLJNA_02286 or NDLJNA_02307 | -
DASYN160: CDP-diacylglycerol synthetase (n-C16:0) | CTP + H+ + 1,2-dihexadecanoyl-sn-glycerol 3-phosphate → CDP-1,2-dihexadecanoylglycerol + Diphosphate | cytosol | 2.7.7.41 | NDLJNA_00840 | -
PGSA160: Phosphatidylglycerol synthase (n-C16:0) | CDP-1,2-dihexadecanoylglycerol + Glycerol 3-phosphate → CMP + H+ + Phosphatidylglycerophosphate (dihexadecanoyl, n-C16:0) | cytosol | 2.7.8.5 | - | -
PGPP160: Phosphatidylglycerol phosphate phosphatase (n-C16:0) | H2O + Phosphatidylglycerophosphate (dihexadecanoyl, n-C16:0) → Phosphatidylglycerol (dihexadecanoyl, n-C16:0) + Phosphate | cytosol | 3.1.3.27 | NDLJNA_01491 | -
PSSA160: Phosphatidylserine syntase (n-C16:0) | CDP-1,2-dihexadecanoylglycerol + L-Serine → CMP + H+ + Phosphatidylserine (dihexadecanoyl, n-C16:0) | cytosol | 2.7.8.8 | NDLJNA_02999 | -
PSD160: Phosphatidylserine decarboxylase (n-C16:0) | H+ + Phosphatidylserine (dihexadecanoyl, n-C16:0) → CO2 + Phosphatidylethanolamine (dihexadecanoyl, n-C16:0) | cytosol | 4.1.1.65 | NDLJNA_00575 | -
PAPA160: Phosphatidate phosphatase (n-C16:0) | H2O + 1,2-dihexadecanoyl-sn-glycerol 3-phosphate → 1,2-Diacyl-sn-glycerol (dihexadecanoyl, n-C16:0) + Phosphate | cytosol | 3.1.3.4 | NDLJNA_01491 or NDLJNA_04650 | -
DAGK160: Diacylglycerol kinase (n-C16:0) | 1,2-Diacyl-sn-glycerol (dihexadecanoyl, n-C16:0) + ATP → ADP + H+ + 1,2-dihexadecanoyl-sn-glycerol 3-phosphate | cytosol | 2.7.1.107 | - | -
ACPPAT181: Acyl-(acyl carrier protein):phosphate acyltransferase (C18:1) | H+ + Cis-octadec-11-enoyl-[acyl-carrier protein] (n-C18:1) + Phosphate → Acyl carrier protein + Octadecanoyl-phosphate (n-C18:1) | cytosol | - | NDLJNA_02136 | -
APG3PAT181: Acyl-phosphate:glycerol-3-phosphate acyltransferase (C18:1) | Glycerol 3-phosphate + Octadecanoyl-phosphate (n-C18:1) → 1-octadec-11-enoyl-sn-glycerol 3-phosphate + H+ + Phosphate | cytosol | - | - | -
AGPAT181: 1-octadec-7-enoyl-sn-glycerol 3-phosphate O-acyltransferase (n-C18:1) | 1-octadec-11-enoyl-sn-glycerol 3-phosphate + Cis-octadec-11-enoyl-[acyl-carrier protein] (n-C18:1) → Acyl carrier protein + 1,2-dioctadec-11-enoyl-sn-glycerol 3-phosphate | cytosol | 2.3.1.51 | NDLJNA_02199 or NDLJNA_02286 | -
DASYN181: CDP-diacylglycerol synthetase (n-C18:1) | CTP + H+ + 1,2-dioctadec-11-enoyl-sn-glycerol 3-phosphate → CDP-1,2-dioctadec-11-enoylglycerol + Diphosphate | cytosol | 2.7.7.41 | NDLJNA_00840 | -
PGSA181: Phosphatidylglycerol synthase (n-C18:1) | CDP-1,2-dioctadec-11-enoylglycerol + Glycerol 3-phosphate → CMP + H+ + Phosphatidylglycerophosphate (dioctadec-11-enoyl, n-C18:1) | cytosol | 2.7.8.5 | - | -
PGPP181: Phosphatidylglycerol phosphate phosphatase (n-C18:1) | H2O + Phosphatidylglycerophosphate (dioctadec-11-enoyl, n-C18:1) → Phosphatidylglycerol (dioctadec-11-enoyl, n-C18:1) + Phosphate | cytosol | 3.1.3.27 | NDLJNA_01491 | -
PSSA181: Phosphatidylserine syntase (n-C18:1) | CDP-1,2-dioctadec-11-enoylglycerol + L-Serine → CMP + H+ + Phosphatidylserine (dioctadec-11-enoyl, n-C18:1) | cytosol | 2.7.8.8 | NDLJNA_02999 | -
PSD181: Phosphatidylserine decarboxylase (n-C18:1) | H+ + Phosphatidylserine (dioctadec-11-enoyl, n-C18:1) → CO2 + Phosphatidylethanolamine (dioctadec-11-enoyl, n-C18:1) | cytosol | 4.1.1.65 | NDLJNA_00575 | -
PAPA181: Phosphatidate phosphatase (n-C18:1) | H2O + 1,2-dioctadec-11-enoyl-sn-glycerol 3-phosphate → 1,2-Diacyl-sn-glycerol (dioctadec-11-enoyl, n-C18:1) + Phosphate | cytosol | - | NDLJNA_01491 | -
DAGK181: Diacylglycerol kinase (n-C18:1) | 1,2-Diacyl-sn-glycerol (dioctadec-11-enoyl, n-C18:1) + ATP → ADP + H+ + 1,2-dioctadec-11-enoyl-sn-glycerol 3-phosphate | cytosol | - | - | -
LPLIPAL2A160: Lysophospholipase L2 (2-acylglycerophosphotidate, n-C16:0) | 2-hexadecanoyl-sn-glycerol 3-phosphate + H2O → Glycerol 3-phosphate + 2 H+ + Hexadecanoate (n-C16:0) | cytosol | 3.1.1.5 | NDLJNA_03299 | -
G3PAT160: Glycerol-3-phosphate acyltransferase (C16:0) | Glycerol 3-phosphate + Palmitoyl-ACP (n-C16:0ACP) → 1-hexadecanoyl-sn-glycerol 3-phosphate + Acyl carrier protein | cytosol | 2.3.1.15 | NDLJNA_02136 | -
G3PAT181: Glycerol-3-phosphate acyltransferase (C18:1) | Glycerol 3-phosphate + Cis-octadec-11-enoyl-[acyl-carrier protein] (n-C18:1) → 1-octadec-11-enoyl-sn-glycerol 3-phosphate + Acyl carrier protein | cytosol | 2.3.1.15 | NDLJNA_02136 | -
G3PD1ir: Glycerol 3 phosphate dehydrogenase  NAD | Dihydroxyacetone phosphate + H+ + NADH ⇌ Glycerol 3-phosphate + NAD+ | cytosol | 1.1.1.8, 1.1.1.94 | NDLJNA_02492 | -
G3PD4: Glycerol 3 phosphate dehydrogenase  menaquinone 7 | Glycerol 3-phosphate + Menaquinone 7 → Dihydroxyacetone phosphate + Menaquinol 7 | cytosol | - | NDLJNA_03483 | -
PGSA120: Phosphatidylglycerol synthase (n-C12:0) | CDP-1,2-didodecanoylglycerol + Glycerol 3-phosphate → CMP + H+ + Phosphatidylglycerophosphate (didodecanoyl, n-C12:0) | cytosol | 2.7.8.5 | - | -
PGPP120: Phosphatidylglycerol phosphate phosphatase (n-C14:0) | H2O + Phosphatidylglycerophosphate (didodecanoyl, n-C12:0) → Phosphatidylglycerol (didodecanoyl, n-C12:0) + Phosphate | cytosol | 3.1.3.27 | NDLJNA_01491 | -
PGSA140: Phosphatidylglycerol synthase (n-C14:0) | CDP-1,2-ditetradecanoylglycerol + Glycerol 3-phosphate → CMP + H+ + Phosphatidylglycerophosphate (ditetradecanoyl, n-C14:0) | cytosol | - | - | -
PGPP140: Phosphatidylglycerol phosphate phosphatase (n-C14:0) | H2O + Phosphatidylglycerophosphate (ditetradecanoyl, n-C14:0) → Phosphatidylglycerol (ditetradecanoyl, n-C14:0) + Phosphate | cytosol | - | NDLJNA_01491 | -
PGSA141: Phosphatidylglycerol synthase (n-C14:1) | CDP-1,2-ditetradec-7-enoylglycerol + Glycerol 3-phosphate → CMP + H+ + Phosphatidylglycerophosphate (ditetradec-7-enoyl, n-C14:1) | cytosol | - | - | -
PGPP141: Phosphatidylglycerol phosphate phosphatase (n-C14:1) | H2O + Phosphatidylglycerophosphate (ditetradec-7-enoyl, n-C14:1) → Phosphatidylglycerol (ditetradec-7-enoyl, n-C14:1) + Phosphate | cytosol | - | NDLJNA_01491 | -
PGSA161: Phosphatidylglycerol synthase (n-C16:1) | CDP-1,2-dihexadec-9-enoylglycerol + Glycerol 3-phosphate → CMP + H+ + Phosphatidylglycerophosphate (dihexadec-9-enoyl, n-C16:1) | cytosol | 2.7.8.5 | - | -
PGPP161: Phosphatidylglycerol phosphate phosphatase (n-C16:1) | H2O + Phosphatidylglycerophosphate (dihexadec-9-enoyl, n-C16:1) → Phosphatidylglycerol (dihexadec-9-enoyl, n-C16:1) + Phosphate | cytosol | 3.1.3.27 | NDLJNA_01491 | -
PGSA180: Phosphatidylglycerol synthase (n-C18:0) | CDP-1,2-dioctadecanoylglycerol + Glycerol 3-phosphate → CMP + H+ + Phosphatidylglycerophosphate (dioctadecanoyl, n-C18:0) | cytosol | 2.7.8.5 | - | -
PGPP180: Phosphatidylglycerol phosphate phosphatase (n-C18:0) | H2O + Phosphatidylglycerophosphate (dioctadecanoyl, n-C18:0) → Phosphatidylglycerol (dioctadecanoyl, n-C18:0) + Phosphate | cytosol | 3.1.3.27 | NDLJNA_01491 | -
LPLIPAL2A181: Lysophospholipase L2 (2-acylglycerophosphotidate, n-C18:1) | 2-octadec-11-enoyl-sn-glycerol 3-phosphate + H2O → Glycerol 3-phosphate + 2 H+ + Octadecenoate (n-C18:1) | cytosol | - | NDLJNA_03299 | -
LPLIPAL2E160: Lysophospholipase L2 (2-acylglycerophosphoethanolamine, n-C16:0) | 2-Acyl-sn-glycero-3-phosphoethanolamine (n-C16:0) + H2O → Sn-Glycero-3-phosphoethanolamine + H+ + Hexadecanoate (n-C16:0) | cytosol | 3.1.1.5 | NDLJNA_03299 | -
GPDDA2: Glycerophosphodiester phosphodiesterase (Glycerophosphoethanolamine) | Sn-Glycero-3-phosphoethanolamine + H2O → Ethanolamine + Glycerol 3-phosphate + H+ | cytosol | 3.1.4.2, 3.1.4.46 | NDLJNA_00384 or NDLJNA_01889 | -
LPLIPAL2E161: Lysophospholipase L2 (2-acylglycerophosphoethanolamine, n-C16:1) | 2-Acyl-sn-glycero-3-phosphoethanolamine (n-C16:1) + H2O → Sn-Glycero-3-phosphoethanolamine + H+ + Hexadecenoate (n-C16:1) | cytosol | - | NDLJNA_03299 | -
LPLIPAL2E181: Lysophospholipase L2 (2-acylglycerophosphoethanolamine, n-C18:1) | 2-Acyl-sn-glycero-3-phosphoethanolamine (n-C18:1) + H2O → Sn-Glycero-3-phosphoethanolamine + H+ + Octadecenoate (n-C18:1) | cytosol | - | NDLJNA_03299 | -
LPLIPAL2G160: Lysophospholipase L2 (2-acylglycerophosphoglycerol, n-C16:0) | 2-Acyl-sn-glycero-3-phosphoglycerol (n-C16:0) + H2O → Glycerophosphoglycerol + H+ + Hexadecanoate (n-C16:0) | cytosol | - | NDLJNA_03299 | -
GPDDA4: Glycerophosphodiester phosphodiesterase (Glycerophosphoglycerol) | Glycerophosphoglycerol + H2O → Glycerol 3-phosphate + Glycerol + H+ | cytosol | 3.1.4.46 | NDLJNA_00384 or NDLJNA_01889 | -
LPLIPAL2G161: Lysophospholipase L2 (2-acylglycerophosphoglycerol, n-C16:1) | 2-Acyl-sn-glycero-3-phosphoglycerol (n-C16:1) + H2O → Glycerophosphoglycerol + H+ + Hexadecenoate (n-C16:1) | cytosol | - | NDLJNA_03299 | -
LPLIPAL2G181: Lysophospholipase L2 (2-acylglycerophosphoglycerol, n-C18:1) | 2-Acyl-sn-glycero-3-phosphoglycerol (n-C18:1) + H2O → Glycerophosphoglycerol + H+ + Octadecenoate (n-C18:1) | cytosol | - | NDLJNA_03299 | -
PGPP120pp: Phosphatidylglycerol phosphate phosphatase (periplasm, n-C14:0) | H2O + Phosphatidylglycerophosphate (didodecanoyl, n-C12:0) → Phosphatidylglycerol (didodecanoyl, n-C12:0) + Phosphate | periplasm | 3.1.3.27 | NDLJNA_01491 | -
CLPNS120pp: Cardiolipin synthase (periplasmic, n-C12:0) | 2 Phosphatidylglycerol (didodecanoyl, n-C12:0) ⇌ Cardiolipin (tetradodecanoyl, n-C12:0) + Glycerol | periplasm | - | - | -
CLPNH120pp: Cardiolipin hydrolase (periplasm, n-C12:0) | Cardiolipin (tetradodecanoyl, n-C12:0) + H2O → H+ + 1,2-didodecanoyl-sn-glycerol 3-phosphate + Phosphatidylglycerol (didodecanoyl, n-C12:0) | periplasm | - | - | -
PAPA120pp: Phosphatidate phosphatase (periplasmic, n-C12:0) | H2O + 1,2-didodecanoyl-sn-glycerol 3-phosphate → 1,2-Diacyl-sn-glycerol (didodecanoyl, n-C12:0) + Phosphate | periplasm | - | NDLJNA_01491 | -
CLPNS140pp: Cardiolipin synthase (periplasmic, n-C14:0) | 2 Phosphatidylglycerol (ditetradecanoyl, n-C14:0) ⇌ Cardiolipin (tetratetradecanoyl, n-C14:0) + Glycerol | periplasm | - | - | -
CLPNH140pp: Cardiolipin hydrolase (periplasm, n-C14:0) | Cardiolipin (tetratetradecanoyl, n-C14:0) + H2O → H+ + 1,2-ditetradecanoyl-sn-glycerol 3-phosphate + Phosphatidylglycerol (ditetradecanoyl, n-C14:0) | periplasm | - | - | -
PAPA140pp: Phosphatidate phosphatase (periplasmic, n-C14:0) | H2O + 1,2-ditetradecanoyl-sn-glycerol 3-phosphate → 1,2-Diacyl-sn-glycerol (ditetradecanoyl, n-C14:0) + Phosphate | periplasm | - | NDLJNA_01491 | -
CLPNS141pp: Cardiolipin synthase (periplasmic, n-C14:1) | 2 Phosphatidylglycerol (ditetradec-7-enoyl, n-C14:1) ⇌ Cardiolipin (tetratetradec-7-enoyl, n-C14:1) + Glycerol | periplasm | - | - | -
CLPNH141pp: Cardiolipin hydrolase (periplasm, n-C14:1) | Cardiolipin (tetratetradec-7-enoyl, n-C14:1) + H2O → H+ + 1,2-ditetradec-7-enoyl-sn-glycerol 3-phosphate + Phosphatidylglycerol (ditetradec-7-enoyl, n-C14:1) | periplasm | - | - | -
PAPA141pp: Phosphatidate phosphatase (periplasmic, n-C14:1) | H2O + 1,2-ditetradec-7-enoyl-sn-glycerol 3-phosphate → 1,2-Diacyl-sn-glycerol (ditetradec-7-enoyl, n-C14:1) + Phosphate | periplasm | - | NDLJNA_01491 | -
CLPNS161pp: Cardiolipin synthase (periplasmic, n-C16:1) | 2 Phosphatidylglycerol (dihexadec-9-enoyl, n-C16:1) ⇌ Cardiolipin (tetrahexadec-9-enoyl, n-C16:1) + Glycerol | periplasm | - | - | -
CLPNH161pp: Cardiolipin hydrolase (periplasm, n-C16:1) | Cardiolipin (tetrahexadec-9-enoyl, n-C16:1) + H2O → H+ + 1,2-dihexadec-9-enoyl-sn-glycerol 3-phosphate + Phosphatidylglycerol (dihexadec-9-enoyl, n-C16:1) | periplasm | - | - | -
PAPA161pp: Phosphatidate phosphatase (periplasmic, n-C16:1) | H2O + 1,2-dihexadec-9-enoyl-sn-glycerol 3-phosphate → 1,2-Diacyl-sn-glycerol (dihexadec-9-enoyl, n-C16:1) + Phosphate | periplasm | - | NDLJNA_01491 | -
PLIPA1G161pp: Phospholipase A1 (phosphatidylglycerol, n-C16:1) (periplasm) | H2O + Phosphatidylglycerol (dihexadec-9-enoyl, n-C16:1) → 2-Acyl-sn-glycero-3-phosphoglycerol (n-C16:1) + H+ + Hexadecenoate (n-C16:1) | periplasm | - | NDLJNA_03776 | -
CLPNS180pp: Cardiolipin synthase (periplasmic, n-C18:0) | 2 Phosphatidylglycerol (dioctadecanoyl, n-C18:0) ⇌ Cardiolipin (tetraoctadecanoyl, n-C18:0) + Glycerol | periplasm | - | - | -
CLPNH180pp: Cardiolipin hydrolase (periplasm, n-C18:0) | Cardiolipin (tetraoctadecanoyl, n-C18:0) + H2O → H+ + 1,2-dioctadecanoyl-sn-glycerol 3-phosphate + Phosphatidylglycerol (dioctadecanoyl, n-C18:0) | periplasm | - | - | -
PAPA180pp: Phosphatidate phosphatase (periplasmic, n-C18:0) | H2O + 1,2-dioctadecanoyl-sn-glycerol 3-phosphate → 1,2-Diacyl-sn-glycerol (dioctadecanoyl, n-C18:0) + Phosphate | periplasm | - | NDLJNA_01491 | -
PGPP140pp: Phosphatidylglycerol phosphate phosphatase (periplasm, n-C14:0) | H2O + Phosphatidylglycerophosphate (ditetradecanoyl, n-C14:0) → Phosphatidylglycerol (ditetradecanoyl, n-C14:0) + Phosphate | periplasm | - | NDLJNA_01491 | -
PGPP141pp: Phosphatidylglycerol phosphate phosphatase (periplasm, n-C14:1) | H2O + Phosphatidylglycerophosphate (ditetradec-7-enoyl, n-C14:1) → Phosphatidylglycerol (ditetradec-7-enoyl, n-C14:1) + Phosphate | periplasm | - | NDLJNA_01491 | -
PGPP160pp: Phosphatidylglycerol phosphate phosphatase (periplasm, n-C16:0) | H2O + Phosphatidylglycerophosphate (dihexadecanoyl, n-C16:0) → Phosphatidylglycerol (dihexadecanoyl, n-C16:0) + Phosphate | periplasm | 3.1.3.27 | NDLJNA_01491 | -
PLIPA1G160pp: Phospholipase A1 (phosphatidylglycerol, n-C16:0) (periplasm) | H2O + Phosphatidylglycerol (dihexadecanoyl, n-C16:0) → 2-Acyl-sn-glycero-3-phosphoglycerol (n-C16:0) + H+ + Hexadecanoate (n-C16:0) | periplasm | - | NDLJNA_03776 | -
PGPP161pp: Phosphatidylglycerol phosphate phosphatase (periplasm, n-C16:1) | H2O + Phosphatidylglycerophosphate (dihexadec-9-enoyl, n-C16:1) → Phosphatidylglycerol (dihexadec-9-enoyl, n-C16:1) + Phosphate | periplasm | 3.1.3.27 | NDLJNA_01491 | -
PGPP180pp: Phosphatidylglycerol phosphate phosphatase (periplasm, n-C18:0) | H2O + Phosphatidylglycerophosphate (dioctadecanoyl, n-C18:0) → Phosphatidylglycerol (dioctadecanoyl, n-C18:0) + Phosphate | periplasm | 3.1.3.27 | NDLJNA_01491 | -
PGPP181pp: Phosphatidylglycerol phosphate phosphatase (periplasm, n-C18:1) | H2O + Phosphatidylglycerophosphate (dioctadec-11-enoyl, n-C18:1) → Phosphatidylglycerol (dioctadec-11-enoyl, n-C18:1) + Phosphate | periplasm | 3.1.3.27 | NDLJNA_01491 | -
PLIPA1G181pp: Phospholipase A1 (phosphatidylglycerol, n-C18:1) (periplasm) | H2O + Phosphatidylglycerol (dioctadec-11-enoyl, n-C18:1) → 2-Acyl-sn-glycero-3-phosphoglycerol (n-C18:1) + H+ + Octadecenoate (n-C18:1) | periplasm | - | NDLJNA_03776 | -
PLIPA2G181pp: Phospholipase A2 (phosphatidylglycerol, n-C18:1) (periplasm) | H2O + Phosphatidylglycerol (dioctadec-11-enoyl, n-C18:1) → 1-Acyl-sn-glycero-3-phosphoglycerol (n-C18:1) + H+ + Octadecenoate (n-C18:1) | periplasm | - | NDLJNA_03776 | -
LPLIPAL1G181pp: Lysophospholipase L1 (2-acylglycerophosphoglycerol, n-C18:1) (periplasm) | 1-Acyl-sn-glycero-3-phosphoglycerol (n-C18:1) + H2O → Glycerophosphoglycerol + H+ + Octadecenoate (n-C18:1) | periplasm | - | - | -
PLIPA1A160pp: Phospholipase A1 (phosphatidate, n-C16:0) (periplasm) | H2O + 1,2-dihexadecanoyl-sn-glycerol 3-phosphate → 2-hexadecanoyl-sn-glycerol 3-phosphate + Hexadecanoate (n-C16:0) | periplasm | 3.1.1.32 | NDLJNA_03776 | -
PLIPA1A181pp: Phospholipase A1 (phosphatidate, n-C18:1) (periplasm) | H2O + 1,2-dioctadec-11-enoyl-sn-glycerol 3-phosphate → 2-octadec-11-enoyl-sn-glycerol 3-phosphate + Octadecenoate (n-C18:1) | periplasm | - | NDLJNA_03776 | -
PLIPA1E120pp: Phospholipase A1 (phosphatidylethanolamine, n-C12:0) (periplasm) | H2O + Phosphatidylethanolamine (didodecanoyl, n-C12:0) → 2-Acyl-sn-glycero-3-phosphoethanolamine (n-C12:0) + Dodecanoate (n-C12:0) + H+ | periplasm | - | NDLJNA_03776 | -
PLIPA1E140pp: Phospholipase A1 (phosphatidylethanolamine, n-C14:0) (periplasm) | H2O + Phosphatidylethanolamine (ditetradecanoyl, n-C14:0) → 2-Acyl-sn-glycero-3-phosphoethanolamine (n-C14:0) + H+ + Tetradecanoate (n-C14:0) | periplasm | - | NDLJNA_03776 | -
PLIPA1E141pp: Phospholipase A1 (phosphatidylethanolamine, n-C14:1) (periplasm) | H2O + Phosphatidylethanolamine (ditetradec-7-enoyl, n-C14:1) → 2-Acyl-sn-glycero-3-phosphoethanolamine (n-C14:1) + H+ + Tetradecenoate (n-C14:1) | periplasm | - | NDLJNA_03776 | -
PLIPA1E161pp: Phospholipase A1 (phosphatidylethanolamine, n-C16:1) (periplasm) | H2O + Phosphatidylethanolamine (dihexadec-9enoyl, n-C16:1) → 2-Acyl-sn-glycero-3-phosphoethanolamine (n-C16:1) + H+ + Hexadecenoate (n-C16:1) | periplasm | - | NDLJNA_03776 | -
PLIPA1E180pp: Phospholipase A1 (phosphatidylethanolamine, n-C18:0) (periplasm) | H2O + Phosphatidylethanolamine (dioctadecanoyl, n-C18:0) → 2-Acyl-sn-glycero-3-phosphoethanolamine (n-C18:0) + H+ + Octadecanoate (n-C18:0) | periplasm | 3.1.1.32 | NDLJNA_03776 | -
PLIPA1E181pp: Phospholipase A1 (phosphatidylethanolamine, n-C18:1) (periplasm) | H2O + Phosphatidylethanolamine (dioctadec-11-enoyl, n-C18:1) → 2-Acyl-sn-glycero-3-phosphoethanolamine (n-C18:1) + H+ + Octadecenoate (n-C18:1) | periplasm | - | NDLJNA_03776 | -
PLIPA2E181pp: Phospholipase A2 (phosphatidylethanolamine, n-C18:1) (periplasm) | H2O + Phosphatidylethanolamine (dioctadec-11-enoyl, n-C18:1) → 1-Acyl-sn-glycero-3-phosphoethanolamine (n-C18:1) + H+ + Octadecenoate (n-C18:1) | periplasm | - | NDLJNA_03776 | -
LPLIPAL1E181pp: Lysophospholipase L1 (2-acylglycerophosphoethanolamine, n-C18:1) (periplasm) | 1-Acyl-sn-glycero-3-phosphoethanolamine (n-C18:1) + H2O → Sn-Glycero-3-phosphoethanolamine + H+ + Octadecenoate (n-C18:1) | periplasm | - | - | -
DAGK120: Diacylglycerol kinase (n-C12:0) | 1,2-Diacyl-sn-glycerol (didodecanoyl, n-C12:0) + ATP → ADP + H+ + 1,2-didodecanoyl-sn-glycerol 3-phosphate | cytosol | - | - | -
DASYN120: CDP-diacylglycerol synthetase (n-C12:0) | CTP + H+ + 1,2-didodecanoyl-sn-glycerol 3-phosphate → CDP-1,2-didodecanoylglycerol + Diphosphate | cytosol | 2.7.7.41 | NDLJNA_00840 | -
PAPA120: Phosphatidate phosphatase (n-C12:0) | H2O + 1,2-didodecanoyl-sn-glycerol 3-phosphate → 1,2-Diacyl-sn-glycerol (didodecanoyl, n-C12:0) + Phosphate | cytosol | - | NDLJNA_01491 | -
DAGK140: Diacylglycerol kinase (n-C14:0) | 1,2-Diacyl-sn-glycerol (ditetradecanoyl, n-C14:0) + ATP → ADP + H+ + 1,2-ditetradecanoyl-sn-glycerol 3-phosphate | cytosol | - | - | -
DASYN140: CDP-diacylglycerol synthetase (n-C14:0) | CTP + H+ + 1,2-ditetradecanoyl-sn-glycerol 3-phosphate → CDP-1,2-ditetradecanoylglycerol + Diphosphate | cytosol | 2.7.7.41 | NDLJNA_00840 | -
PAPA140: Phosphatidate phosphatase (n-C14:0) | H2O + 1,2-ditetradecanoyl-sn-glycerol 3-phosphate → 1,2-Diacyl-sn-glycerol (ditetradecanoyl, n-C14:0) + Phosphate | cytosol | - | NDLJNA_01491 or NDLJNA_04650 | -
DAGK141: Diacylglycerol kinase (n-C14:1) | 1,2-Diacyl-sn-glycerol (ditetradec-7-enoyl, n-C14:1) + ATP → ADP + H+ + 1,2-ditetradec-7-enoyl-sn-glycerol 3-phosphate | cytosol | - | - | -
DASYN141: CDP-diacylglycerol synthetase (n-C14:1) | CTP + H+ + 1,2-ditetradec-7-enoyl-sn-glycerol 3-phosphate → CDP-1,2-ditetradec-7-enoylglycerol + Diphosphate | cytosol | 2.7.7.41 | - | -
PAPA141: Phosphatidate phosphatase (n-C14:1) | H2O + 1,2-ditetradec-7-enoyl-sn-glycerol 3-phosphate → 1,2-Diacyl-sn-glycerol (ditetradec-7-enoyl, n-C14:1) + Phosphate | cytosol | - | NDLJNA_01491 | -
DAGK161: Diacylglycerol kinase (n-C16:1) | 1,2-Diacyl-sn-glycerol (dihexadec-9-enoyl, n-C16:1) + ATP → ADP + H+ + 1,2-dihexadec-9-enoyl-sn-glycerol 3-phosphate | cytosol | - | - | -
DASYN161: CDP-diacylglycerol synthetase (n-C16:1) | CTP + H+ + 1,2-dihexadec-9-enoyl-sn-glycerol 3-phosphate → CDP-1,2-dihexadec-9-enoylglycerol + Diphosphate | cytosol | 2.7.7.41 | NDLJNA_00840 | -
PSSA161: Phosphatidylserine syntase (n-C16:1) | CDP-1,2-dihexadec-9-enoylglycerol + L-Serine → CMP + H+ + Phosphatidylserine (dihexadec-9-enoyl, n-C16:1) | cytosol | 2.7.8.8 | NDLJNA_02999 | -
PSD161: Phosphatidylserine decarboxylase (n-C16:1) | H+ + Phosphatidylserine (dihexadec-9-enoyl, n-C16:1) → CO2 + Phosphatidylethanolamine (dihexadec-9enoyl, n-C16:1) | cytosol | 4.1.1.65 | NDLJNA_00575 | -
PAPA161: Phosphatidate phosphatase (n-C16:1) | H2O + 1,2-dihexadec-9-enoyl-sn-glycerol 3-phosphate → 1,2-Diacyl-sn-glycerol (dihexadec-9-enoyl, n-C16:1) + Phosphate | cytosol | - | NDLJNA_01491 or NDLJNA_04650 | -
DAGK180: Diacylglycerol kinase (n-C18:0) | 1,2-Diacyl-sn-glycerol (dioctadecanoyl, n-C18:0) + ATP → ADP + H+ + 1,2-dioctadecanoyl-sn-glycerol 3-phosphate | cytosol | - | - | -
DASYN180: CDP-diacylglycerol synthetase (n-C18:0) | CTP + H+ + 1,2-dioctadecanoyl-sn-glycerol 3-phosphate → CDP-1,2-dioctadecanoylglycerol + Diphosphate | cytosol | 2.7.7.41 | NDLJNA_00840 | -
PAPA180: Phosphatidate phosphatase (n-C18:0) | H2O + 1,2-dioctadecanoyl-sn-glycerol 3-phosphate → 1,2-Diacyl-sn-glycerol (dioctadecanoyl, n-C18:0) + Phosphate | cytosol | - | NDLJNA_01491 or NDLJNA_04650 | -

Genes: NDLJNA_02136, NDLJNA_02199, NDLJNA_02286, NDLJNA_02307, NDLJNA_00840, NDLJNA_02492, NDLJNA_03483, NDLJNA_00384, NDLJNA_01889, NDLJNA_03299, NDLJNA_01491, NDLJNA_04650, NDLJNA_03776, NDLJNA_00575, NDLJNA_02999